# Aminoacyl-tRNA biosynthesis - Cutibacterium acnes SK137
KEGG pathway pak00970
Organism: Cutibacterium acnes SK137 (Prokaryotes > Bacteria > Actinomycetota > Cutibacterium)
Derived from the reference map by orthology, which does not show that the pathway is active here.
Class: Genetic Information Processing > Translation

[Reactions]
  L-Tyrosine => L-Tyrosyl-tRNA(Tyr). ATP + L-Tyrosine + tRNA(Tyr) <=> AMP + Diphosphate + L-Tyrosyl-tRNA(Tyr) (R02918, EC 6.1.1.1). Catalysed by tyrosyl-tRNA synthetase: tyrS (HMPREF0675_4458).
  L-Alanine => L-Alanyl-tRNA. ATP + L-Alanine + tRNA(Ala) <=> AMP + Diphosphate + L-Alanyl-tRNA (R03038, EC 6.1.1.7). Catalysed by alanyl-tRNA synthetase: alaS (HMPREF0675_4239).
  L-Arginine => L-Arginyl-tRNA(Arg). ATP + L-Arginine + tRNA(Arg) <=> AMP + Diphosphate + L-Arginyl-tRNA(Arg) (R03646, EC 6.1.1.19). Catalysed by arginyl-tRNA synthetase: argS (HMPREF0675_5188).
  L-Asparaginyl-tRNA(Asn) => L-Aspartyl-tRNA(Asn). L-Asparaginyl-tRNA(Asn) + L-Glutamate + Orthophosphate + ADP <=> L-Aspartyl-tRNA(Asn) + L-Glutamine + ATP + H2O (R04212, EC 6.3.5.6). Catalysed by aspartyl-tRNA(Asn)/glutamyl-tRNA(Gln) amidotransferase subunit A: gatA (HMPREF0675_4185); aspartyl-tRNA(Asn)/glutamyl-tRNA(Gln) amidotransferase subunit B: gatB (HMPREF0675_4186); aspartyl-tRNA(Asn)/glutamyl-tRNA(Gln) amidotransferase subunit C: gatC (HMPREF0675_4184).
  L-Cysteine => L-Cysteinyl-tRNA(Cys). ATP + L-Cysteine + tRNA(Cys) <=> AMP + Diphosphate + L-Cysteinyl-tRNA(Cys) (R03650, EC 6.1.1.16). Catalysed by cysteinyl-tRNA synthetase: cysS (HMPREF0675_3419).
  L-Glutamine => Glutaminyl-tRNA. ATP + L-Glutamine + tRNA(Gln) <=> AMP + Diphosphate + Glutaminyl-tRNA (R03652, EC 6.1.1.18). Catalysed by glutaminyl-tRNA synthetase: glnS (HMPREF0675_4923).
  Glutaminyl-tRNA => L-Glutamyl-tRNA(Gln). Glutaminyl-tRNA + L-Glutamate + Orthophosphate + ADP <=> L-Glutamyl-tRNA(Gln) + L-Glutamine + ATP + H2O (R03905, EC 6.3.5.7). Catalysed by aspartyl-tRNA(Asn)/glutamyl-tRNA(Gln) amidotransferase subunit A: gatA; aspartyl-tRNA(Asn)/glutamyl-tRNA(Gln) amidotransferase subunit B: gatB; aspartyl-tRNA(Asn)/glutamyl-tRNA(Gln) amidotransferase subunit C: gatC.
  Glycine => Glycyl-tRNA(Gly). ATP + Glycine + tRNA(Gly) <=> AMP + Diphosphate + Glycyl-tRNA(Gly) (R03654, EC 6.1.1.14). Catalysed by glycyl-tRNA synthetase: glyS (HMPREF0675_4005).
  L-Histidine => L-Histidyl-tRNA(His). ATP + L-Histidine + tRNA(His) <=> AMP + Diphosphate + L-Histidyl-tRNA(His) (R03655, EC 6.1.1.21). Catalysed by histidyl-tRNA synthetase: hisS (HMPREF0675_4230).
  L-Isoleucine => L-Isoleucyl-tRNA(Ile). ATP + L-Isoleucine + tRNA(Ile) <=> AMP + Diphosphate + L-Isoleucyl-tRNA(Ile) (R03656, EC 6.1.1.5). Catalysed by isoleucyl-tRNA synthetase: ileS (HMPREF0675_3261).
  L-Leucine => L-Leucyl-tRNA. ATP + L-Leucine + tRNA(Leu) <=> AMP + Diphosphate + L-Leucyl-tRNA (R03657, EC 6.1.1.4). Catalysed by leucyl-tRNA synthetase: leuS (HMPREF0675_3951).
  L-Lysine => L-Lysyl-tRNA. ATP + L-Lysine + tRNA(Lys) <=> AMP + Diphosphate + L-Lysyl-tRNA (R03658, EC 6.1.1.6). Catalysed by lysyl-tRNA synthetase, class II: lysS (HMPREF0675_3222), lysS (HMPREF0675_4656).
  L-Methionine => L-Methionyl-tRNA. ATP + L-Methionine + tRNA(Met) <=> AMP + Diphosphate + L-Methionyl-tRNA (R03659, EC 6.1.1.10). Catalysed by methionyl-tRNA synthetase: metG (HMPREF0675_4781).
  L-Methionyl-tRNA + 10-Formyltetrahydrofolate <=> Tetrahydrofolate + N-Formylmethionyl-tRNA (R03940, EC 2.1.2.9). Catalysed by methionyl-tRNA formyltransferase: fmt (HMPREF0675_4257).
  L-Phenylalanine => L-Phenylalanyl-tRNA(Phe). ATP + L-Phenylalanine + tRNA(Phe) <=> AMP + Diphosphate + L-Phenylalanyl-tRNA(Phe) (R03660, EC 6.1.1.20). Catalysed by phenylalanyl-tRNA synthetase alpha chain: pheS (HMPREF0675_4463); phenylalanyl-tRNA synthetase beta chain: pheT (HMPREF0675_4462).
  L-Proline => L-Prolyl-tRNA(Pro). ATP + L-Proline + tRNA(Pro) <=> AMP + Diphosphate + L-Prolyl-tRNA(Pro) (R03661, EC 6.1.1.15). Catalysed by prolyl-tRNA synthetase: proS (HMPREF0675_4566).
  L-Serine => L-Seryl-tRNA(Ser). ATP + L-Serine + tRNA(Ser) <=> AMP + Diphosphate + L-Seryl-tRNA(Ser) (R03662, EC 6.1.1.11). Catalysed by seryl-tRNA synthetase: serS (HMPREF0675_5291).
  L-Threonine => L-Threonyl-tRNA(Thr). ATP + L-Threonine + tRNA(Thr) <=> AMP + Diphosphate + L-Threonyl-tRNA(Thr) (R03663, EC 6.1.1.3). Catalysed by threonyl-tRNA synthetase: thrS (HMPREF0675_4139).
  L-Tryptophan => L-Tryptophanyl-tRNA(Trp). ATP + L-Tryptophan + tRNA(Trp) <=> AMP + Diphosphate + L-Tryptophanyl-tRNA(Trp) (R03664, EC 6.1.1.2). Catalysed by tryptophanyl-tRNA synthetase: trpS (HMPREF0675_4366).
  L-Valine => L-Valyl-tRNA(Val). ATP + L-Valine + tRNA(Val) <=> AMP + Diphosphate + L-Valyl-tRNA(Val) (R03665, EC 6.1.1.9). Catalysed by valyl-tRNA synthetase: valS (HMPREF0675_4635).
  L-Aspartate => L-Aspartyl-tRNA(Asp). tRNA(Asp) + L-Aspartate + ATP <=> L-Aspartyl-tRNA(Asp) + Diphosphate + AMP (R05577, EC 6.1.1.12). Catalysed by aspartyl-tRNA synthetase: aspS (HMPREF0675_4236).
  L-Glutamate => L-Glutamyl-tRNA(Glu). tRNA(Glu) + L-Glutamate + ATP <=> L-Glutamyl-tRNA(Glu) + Diphosphate + AMP (R05578, EC 6.1.1.17). Catalysed by glutamyl-tRNA synthetase: HMPREF0675_4432, gltX (HMPREF0675_4922).
  L-Serine => L-Seryl-tRNA(Sec). ATP + L-Serine + tRNA(Sec) <=> AMP + Diphosphate + L-Seryl-tRNA(Sec) (R08218, EC 6.1.1.11). Catalysed by seryl-tRNA synthetase: serS.

[Other genes on the map]
  HMPREF0675_3134: tRNA-Ala [K14218]
  HMPREF0675_3904: tRNA-Ala [K14218]
  HMPREF0675_3543: tRNA-Ala [K14218]
  HMPREF0675_4323: tRNA-Arg [K14219]
  HMPREF0675_3532: tRNA-Arg [K14219]
  HMPREF0675_5257: tRNA-Arg [K14219]
  HMPREF0675_4681: tRNA-Arg [K14219]
  HMPREF0675_4017: tRNA-Asn [K14220]
  HMPREF0675_5026: tRNA-Asp [K14221]
  HMPREF0675_4132: tRNA-Cys [K14222]
  HMPREF0675_4412: tRNA-Gln [K14223]
  HMPREF0675_3580: tRNA-Gln [K14223]
  HMPREF0675_5025: tRNA-Glu [K14224]
  HMPREF0675_4411: tRNA-Glu [K14224]
  HMPREF0675_4133: tRNA-Gly [K14225]
  HMPREF0675_4644: tRNA-Gly [K14225]
  HMPREF0675_5122: tRNA-Gly [K14225]
  HMPREF0675_4684: tRNA-His [K14226]
  HMPREF0675_3018: tRNA-Ile [K14227]
  HMPREF0675_4708: tRNA-Leu [K14228]
  HMPREF0675_4478: tRNA-Leu [K14228]
  HMPREF0675_5203: tRNA-Leu [K14228]
  HMPREF0675_3840: tRNA-Leu [K14228]
  HMPREF0675_3601: tRNA-Leu [K14228]
  HMPREF0675_5022: tRNA-Lys [K14229]
  HMPREF0675_4700: tRNA-Lys [K14229]
  HMPREF0675_4030: tRNA-Met [K14230]
  HMPREF0675_4343: tRNA-Met [K14230]
  HMPREF0675_4951: tRNA-Met [K14230]
  HMPREF0675_5027: tRNA-Phe [K14231]
  HMPREF0675_5215: tRNA-Pro [K14232]
  HMPREF0675_4275: tRNA-Pro [K14232]
  HMPREF0675_4654: tRNA-Pro [K14232]
  HMPREF0675_5245: tRNA-Ser [K14233]
  HMPREF0675_5259: tRNA-Ser [K14233]
  HMPREF0675_5266: tRNA-Ser [K14233]
  HMPREF0675_3244: tRNA-Ser [K14233]
  HMPREF0675_4952: tRNA-Thr [K14234]
  HMPREF0675_3296: tRNA-Thr [K14234]
  HMPREF0675_3478: tRNA-Thr [K14234]
  HMPREF0675_4945: tRNA-Trp [K14235]
  HMPREF0675_4953: tRNA-Tyr [K14236]
  HMPREF0675_4134: tRNA-Val [K14237]
  HMPREF0675_4131: tRNA-Val [K14237]
  HMPREF0675_4400: tRNA-Val [K14237]
